AGORA2 Campylobacter jejuni subsp jejuni 51037: Glycine, serine, alanine, and threonine metabolism
Organism: Campylobacter jejuni subsp jejuni 51037
14 reactions and 16 genes.

- O-Acetyl-L-serine + Pyrazole <=> Acetate + beta-Pyrazol-1-ylalanine + proton in the cytosol. O3-acetyl-L-serine:pyrazole 1-(2-amino-2-carboxyethyl)transferase, encoded by WP_002914375.1.
- L-aspartate + ATP => 4-Phospho-L-aspartate + ADP in the cytosol. aspartate kinase, irreversible, encoded by 889227.3.1094.peg.
- L-Aspartate 4-semialdehyde + Nicotinamide adenine dinucleotide phosphate + hydrogenphosphate <=> 4-Phospho-L-aspartate + proton + Nicotinamide adenine dinucleotide phosphate - reduced in the cytosol. aspartate-semialdehyde dehydrogenase (EC 1.2.1.11), encoded by 889227.3.1254_2.peg.
- Choline + Nicotinamide adenine dinucleotide => betaine aldehyde + proton + Nicotinamide adenine dinucleotide - reduced in the cytosol. choline dehydrogenase (EC 1.1.1.-, 1.1.1.1), encoded by WP_002915008.1 or CJE28_RS03610.
- S-Aminomethyldihydrolipoylprotein + 5,6,7,8-Tetrahydrofolate => Dihydrolipolprotein + 5,10-Methylenetetrahydrofolate + Ammonium in the cytosol. glycine cleavage complex (EC 2.1.2.10), encoded by CJE28_RS04570 or WP_002851620.1.
- L-serine + 5,6,7,8-Tetrahydrofolate <=> Glycine + Water + 5,10-Methylenetetrahydrofolate in the cytosol. Glycine Hydroxymethyltransferase, Reversible (EC 2.1.2.1), encoded by 889227.3.1528.peg.
- L-homoserine + Nicotinamide adenine dinucleotide <=> L-Aspartate 4-semialdehyde + proton + Nicotinamide adenine dinucleotide - reduced in the cytosol. homoserine dehydrogenase (NADH) (EC 1.1.1.3), encoded by 889227.3.1617.peg.
- L-homoserine + Nicotinamide adenine dinucleotide phosphate <=> L-Aspartate 4-semialdehyde + proton + Nicotinamide adenine dinucleotide phosphate - reduced in the cytosol. homoserine dehydrogenase (NADPH) (EC 1.1.1.3), encoded by 889227.3.1617.peg.
- ATP + L-homoserine => ADP + proton + O-phosphonato-L-homoserine(2-) in the cytosol. homoserine kinase (EC 2.7.1.39), encoded by 889227.3.1048_6.peg.
- Water + O-phosphonato-L-homoserine(2-) => hydrogenphosphate + L-threonine in the cytosol. Threonine Synthase (EC 4.2.3.1), encoded by 889227.3.737.peg.
- L-threonine => 2-Oxobutanoate + Ammonium in the cytosol. L-Threonine Deaminase (EC 4.3.1.19), encoded by 889227.3.395_1.peg.
- Water + proton + O-Carbamoyl-L-serine <=> Carbon dioxide + 2 Ammonium + Pyruvate in the cytosol. O-carbamoyl-L-serine ammonia-lyase (decarboxylating; pyruvate-forming), encoded by WP_002858964.1.
- 3-phosphonatooxypyruvate(3-) + L-glutamate => 2-Oxoglutarate + O-Phospho-L-serine in the cytosol. Phosphoserine Transaminase (EC 2.6.1.52), encoded by 889227.3.1443_2.peg.
- Water + O-Phospho-L-serine => hydrogenphosphate + L-serine in the cytosol. Phosphoserine Phosphatase (L-Serine) (EC 3.1.3.3), encoded by 889227.3.1222_4.peg or 889227.3.1396_4.peg.